Pathway: Fatty acid biosynthesis - Bacillus pumilus MTCC B6033
KEGG pathway bpum00061
Organism: Bacillus pumilus MTCC B6033 (Prokaryotes > Bacteria > Bacilli > Bacillus)
Projected from a reference pathway through KEGG orthologs, so not all of it need apply to this organism.
Only part of this genome's gene assignments is listed here.
Class: Metabolism > Lipid metabolism

Fatty acid biosynthesis, elongation (module M00083, complete in this genome):
Step 1: Acetyl-[acyl-carrier protein] + Malonyl-[acyl-carrier protein] => Acetoacetyl-[acp]. Acetyl-[acyl-carrier protein] + Malonyl-[acyl-carrier protein] <=> Acetoacetyl-[acp] + CO2 + Acyl-carrier protein (R04355, EC 2.3.1.179). Catalysed by 3-oxoacyl-[acyl-carrier-protein] synthase II: BW16_06045.
Step 2: Acetoacetyl-[acp] <=> (3R)-3-Hydroxybutanoyl-[acyl-carrier protein]. (3R)-3-Hydroxybutanoyl-[acyl-carrier protein] + NADP+ <=> Acetoacetyl-[acp] + NADPH + H+ (R04533, EC 1.1.1.100). Catalysed by 3-oxoacyl-[acyl-carrier protein] reductase: BW16_06690, BW16_06695, BW16_07235, BW16_08315, fabG (BW16_13880), BW16_16030.
Step 3: (3R)-3-Hydroxybutanoyl-[acyl-carrier protein] <=> But-2-enoyl-[acyl-carrier protein]. (3R)-3-Hydroxybutanoyl-[acyl-carrier protein] <=> But-2-enoyl-[acyl-carrier protein] + H2O (R04428, EC 4.2.1.59). Catalysed by 3-hydroxyacyl-[acyl-carrier-protein] dehydratase: BW16_17510.
Step 4: But-2-enoyl-[acyl-carrier protein] <=> Butyryl-[acp]. Butyryl-[acp] + NAD+ <=> But-2-enoyl-[acyl-carrier protein] + NADH + H+ (R04429, EC 1.3.1.9). Catalysed by enoyl-[acyl-carrier protein] reductase I: BW16_06245. Alternatively: Butyryl-[acp] + NADP+ <=> But-2-enoyl-[acyl-carrier protein] + NADPH + H+ (R04430, EC 1.3.1.10, 1.3.1.104). Catalysed by enoyl-[acyl-carrier protein] reductase I: BW16_06245; enoyl-[acyl-carrier protein] reductase III: BW16_04360.
Step 5: Butyryl-[acp] + Malonyl-[acyl-carrier protein] => 3-Oxohexanoyl-[acp]. Butyryl-[acp] + Malonyl-[acyl-carrier protein] <=> 3-Oxohexanoyl-[acp] + CO2 + Acyl-carrier protein (R04952, EC 2.3.1.179). Catalysed by 3-oxoacyl-[acyl-carrier-protein] synthase II: BW16_06045.
Step 6: 3-Oxohexanoyl-[acp] <=> (3R)-3-Hydroxyhexanoyl-[acyl-carrier protein]. (3R)-3-Hydroxyhexanoyl-[acyl-carrier protein] + NADP+ <=> 3-Oxohexanoyl-[acp] + NADPH + H+ (R04953, EC 1.1.1.100). Catalysed by 3-oxoacyl-[acyl-carrier protein] reductase: BW16_06690, BW16_06695, BW16_07235, BW16_08315, fabG, BW16_16030.
Step 7: (3R)-3-Hydroxyhexanoyl-[acyl-carrier protein] <=> trans-Hex-2-enoyl-[acp]. (3R)-3-Hydroxyhexanoyl-[acyl-carrier protein] <=> trans-Hex-2-enoyl-[acp] + H2O (R04954, EC 4.2.1.59). Catalysed by 3-hydroxyacyl-[acyl-carrier-protein] dehydratase: BW16_17510.
Step 8: trans-Hex-2-enoyl-[acp] <=> Hexanoyl-[acp]. Hexanoyl-[acp] + NAD+ <=> trans-Hex-2-enoyl-[acp] + NADH + H+ (R04955, EC 1.3.1.9). Catalysed by enoyl-[acyl-carrier protein] reductase I: BW16_06245. Alternatively: Hexanoyl-[acp] + NADP+ <=> trans-Hex-2-enoyl-[acp] + NADPH + H+ (R04956, EC 1.3.1.10, 1.3.1.104). Catalysed by enoyl-[acyl-carrier protein] reductase I: BW16_06245; enoyl-[acyl-carrier protein] reductase III: BW16_04360.
Step 9: Hexanoyl-[acp] + Malonyl-[acyl-carrier protein] => 3-Oxooctanoyl-[acp]. Hexanoyl-[acp] + Malonyl-[acyl-carrier protein] <=> 3-Oxooctanoyl-[acp] + CO2 + Acyl-carrier protein (R04957, EC 2.3.1.179). Catalysed by 3-oxoacyl-[acyl-carrier-protein] synthase II: BW16_06045.
Step 10: 3-Oxooctanoyl-[acp] <=> (3R)-3-Hydroxyoctanoyl-[acyl-carrier protein]. (3R)-3-Hydroxyoctanoyl-[acyl-carrier protein] + NADP+ <=> 3-Oxooctanoyl-[acp] + NADPH + H+ (R04536, EC 1.1.1.100). Catalysed by 3-oxoacyl-[acyl-carrier protein] reductase: BW16_06690, BW16_06695, BW16_07235, BW16_08315, fabG, BW16_16030.
Step 11: (3R)-3-Hydroxyoctanoyl-[acyl-carrier protein] <=> trans-Oct-2-enoyl-[acp]. (3R)-3-Hydroxyoctanoyl-[acyl-carrier protein] <=> trans-Oct-2-enoyl-[acp] + H2O (R04537, EC 4.2.1.59). Catalysed by 3-hydroxyacyl-[acyl-carrier-protein] dehydratase: BW16_17510.
Step 12: trans-Oct-2-enoyl-[acp] <=> Octanoyl-[acp]. Octanoyl-[acp] + NAD+ <=> trans-Oct-2-enoyl-[acp] + NADH + H+ (R04958, EC 1.3.1.9). Catalysed by enoyl-[acyl-carrier protein] reductase I: BW16_06245. Alternatively: Octanoyl-[acp] + NADP+ <=> trans-Oct-2-enoyl-[acp] + NADPH + H+ (R04959, EC 1.3.1.10, 1.3.1.104). Catalysed by enoyl-[acyl-carrier protein] reductase I: BW16_06245; enoyl-[acyl-carrier protein] reductase III: BW16_04360.
Step 13: Octanoyl-[acp] + Malonyl-[acyl-carrier protein] => 3-Oxodecanoyl-[acp]. Octanoyl-[acp] + Malonyl-[acyl-carrier protein] <=> 3-Oxodecanoyl-[acp] + CO2 + Acyl-carrier protein (R04960, EC 2.3.1.179). Catalysed by 3-oxoacyl-[acyl-carrier-protein] synthase II: BW16_06045.
Step 14: 3-Oxodecanoyl-[acp] <=> (3R)-3-Hydroxydecanoyl-[acyl-carrier protein]. (3R)-3-Hydroxydecanoyl-[acyl-carrier protein] + NADP+ <=> 3-Oxodecanoyl-[acp] + NADPH (R04534, EC 1.1.1.100). Catalysed by 3-oxoacyl-[acyl-carrier protein] reductase: BW16_06690, BW16_06695, BW16_07235, BW16_08315, fabG, BW16_16030.
Step 15: (3R)-3-Hydroxydecanoyl-[acyl-carrier protein] <=> trans-Dec-2-enoyl-[acp]. (3R)-3-Hydroxydecanoyl-[acyl-carrier protein] <=> trans-Dec-2-enoyl-[acp] + H2O (R04535, EC 4.2.1.59). Catalysed by 3-hydroxyacyl-[acyl-carrier-protein] dehydratase: BW16_17510.
Step 16: trans-Dec-2-enoyl-[acp] <=> Decanoyl-[acp]. Decanoyl-[acp] + NAD+ <=> trans-Dec-2-enoyl-[acp] + NADH + H+ (R04961, EC 1.3.1.9). Catalysed by enoyl-[acyl-carrier protein] reductase I: BW16_06245. Alternatively: Decanoyl-[acp] + NADP+ <=> trans-Dec-2-enoyl-[acp] + NADPH + H+ (R04962, EC 1.3.1.10, 1.3.1.104). Catalysed by enoyl-[acyl-carrier protein] reductase I: BW16_06245; enoyl-[acyl-carrier protein] reductase III: BW16_04360.
Step 17: Decanoyl-[acp] + Malonyl-[acyl-carrier protein] => 3-Oxododecanoyl-[acp]. Decanoyl-[acp] + Malonyl-[acyl-carrier protein] <=> 3-Oxododecanoyl-[acp] + CO2 + Acyl-carrier protein (R04963, EC 2.3.1.179). Catalysed by 3-oxoacyl-[acyl-carrier-protein] synthase II: BW16_06045.
Step 18: 3-Oxododecanoyl-[acp] <=> (3R)-3-Hydroxydodecanoyl-[acyl-carrier protein]. (3R)-3-Hydroxydodecanoyl-[acyl-carrier protein] + NADP+ <=> 3-Oxododecanoyl-[acp] + NADPH + H+ (R04964, EC 1.1.1.100). Catalysed by 3-oxoacyl-[acyl-carrier protein] reductase: BW16_06690, BW16_06695, BW16_07235, BW16_08315, fabG, BW16_16030.
Step 19: (3R)-3-Hydroxydodecanoyl-[acyl-carrier protein] <=> trans-Dodec-2-enoyl-[acp]. (3R)-3-Hydroxydodecanoyl-[acyl-carrier protein] <=> trans-Dodec-2-enoyl-[acp] + H2O (R04965, EC 4.2.1.59). Catalysed by 3-hydroxyacyl-[acyl-carrier-protein] dehydratase: BW16_17510.
Step 20: trans-Dodec-2-enoyl-[acp] <=> Dodecanoyl-[acyl-carrier protein]. Dodecanoyl-[acyl-carrier protein] + NAD+ <=> trans-Dodec-2-enoyl-[acp] + NADH + H+ (R04724, EC 1.3.1.9). Catalysed by enoyl-[acyl-carrier protein] reductase I: BW16_06245. Alternatively: Dodecanoyl-[acyl-carrier protein] + NADP+ <=> trans-Dodec-2-enoyl-[acp] + NADPH + H+ (R04725, EC 1.3.1.10, 1.3.1.104). Catalysed by enoyl-[acyl-carrier protein] reductase I: BW16_06245; enoyl-[acyl-carrier protein] reductase III: BW16_04360.
Step 21: Dodecanoyl-[acyl-carrier protein] + Malonyl-[acyl-carrier protein] => 3-Oxotetradecanoyl-[acp]. Dodecanoyl-[acyl-carrier protein] + Malonyl-[acyl-carrier protein] <=> 3-Oxotetradecanoyl-[acp] + CO2 + Acyl-carrier protein (R04726, EC 2.3.1.179). Catalysed by 3-oxoacyl-[acyl-carrier-protein] synthase II: BW16_06045.
Step 22: 3-Oxotetradecanoyl-[acp] <=> (3R)-3-Hydroxytetradecanoyl-[acyl-carrier protein]. (3R)-3-Hydroxytetradecanoyl-[acyl-carrier protein] + NADP+ <=> 3-Oxotetradecanoyl-[acp] + NADPH + H+ (R04566, EC 1.1.1.100). Catalysed by 3-oxoacyl-[acyl-carrier protein] reductase: BW16_06690, BW16_06695, BW16_07235, BW16_08315, fabG, BW16_16030.
Step 23: (3R)-3-Hydroxytetradecanoyl-[acyl-carrier protein] <=> trans-Tetradec-2-enoyl-[acp]. (3R)-3-Hydroxytetradecanoyl-[acyl-carrier protein] <=> trans-Tetradec-2-enoyl-[acp] + H2O (R04568, EC 4.2.1.59). Catalysed by 3-hydroxyacyl-[acyl-carrier-protein] dehydratase: BW16_17510.
Step 24: trans-Tetradec-2-enoyl-[acp] <=> Tetradecanoyl-[acp]. Tetradecanoyl-[acp] + NAD+ <=> trans-Tetradec-2-enoyl-[acp] + NADH + H+ (R04966, EC 1.3.1.9). Catalysed by enoyl-[acyl-carrier protein] reductase I: BW16_06245. Alternatively: Tetradecanoyl-[acp] + NADP+ <=> trans-Tetradec-2-enoyl-[acp] + NADPH + H+ (R04967, EC 1.3.1.10, 1.3.1.104). Catalysed by enoyl-[acyl-carrier protein] reductase I: BW16_06245; enoyl-[acyl-carrier protein] reductase III: BW16_04360.
Step 25: Tetradecanoyl-[acp] + Malonyl-[acyl-carrier protein] => 3-Oxohexadecanoyl-[acp]. Tetradecanoyl-[acp] + Malonyl-[acyl-carrier protein] <=> 3-Oxohexadecanoyl-[acp] + CO2 + Acyl-carrier protein (R04968, EC 2.3.1.179). Catalysed by 3-oxoacyl-[acyl-carrier-protein] synthase II: BW16_06045.
Step 26: 3-Oxohexadecanoyl-[acp] <=> (3R)-3-Hydroxypalmitoyl-[acyl-carrier protein]. (3R)-3-Hydroxypalmitoyl-[acyl-carrier protein] + NADP+ <=> 3-Oxohexadecanoyl-[acp] + NADPH + H+ (R04543, EC 1.1.1.100). Catalysed by 3-oxoacyl-[acyl-carrier protein] reductase: BW16_06690, BW16_06695, BW16_07235, BW16_08315, fabG, BW16_16030.
Step 27: (3R)-3-Hydroxypalmitoyl-[acyl-carrier protein] <=> trans-Hexadec-2-enoyl-[acp]. (3R)-3-Hydroxypalmitoyl-[acyl-carrier protein] <=> trans-Hexadec-2-enoyl-[acp] + H2O (R04544, EC 4.2.1.59). Catalysed by 3-hydroxyacyl-[acyl-carrier-protein] dehydratase: BW16_17510.
Step 28: trans-Hexadec-2-enoyl-[acp] <=> Hexadecanoyl-[acp]. Hexadecanoyl-[acp] + NAD+ <=> trans-Hexadec-2-enoyl-[acp] + NADH + H+ (R04969, EC 1.3.1.9). Catalysed by enoyl-[acyl-carrier protein] reductase I: BW16_06245. Alternatively: Hexadecanoyl-[acp] + NADP+ <=> trans-Hexadec-2-enoyl-[acp] + NADPH + H+ (R04970, EC 1.3.1.10, 1.3.1.104). Catalysed by enoyl-[acyl-carrier protein] reductase I: BW16_06245; enoyl-[acyl-carrier protein] reductase III: BW16_04360.

Fatty acid biosynthesis, initiation (module M00082, complete in this genome):
Step 1: Acetyl-CoA <=> Malonyl-CoA. ATP + Acetyl-CoA + HCO3- <=> ADP + Orthophosphate + Malonyl-CoA (R00742, EC 6.4.1.2). Catalysed by acetyl-CoA carboxylase, biotin carboxylase subunit: BW16_09800, BW16_11745; acetyl-CoA carboxylase carboxyl transferase subunit alpha: BW16_06345, BW16_13820; acetyl-CoA carboxylase carboxyl transferase subunit beta: BW16_13825; acetyl-CoA carboxylase biotin carboxyl carrier protein: BW16_09795, BW16_11750.
Step 2: Malonyl-CoA => Malonyl-[acyl-carrier protein]. Malonyl-CoA + Acyl-carrier protein <=> CoA + Malonyl-[acyl-carrier protein] (R01626, EC 2.3.1.39). Catalysed by [acyl-carrier-protein] S-malonyltransferase: BW16_08310.
Step 3: From the substrate of step 1: Acetyl-CoA => Acetyl-[acyl-carrier protein]. Reaction R01624.
Step 4: Acetyl-[acyl-carrier protein] + Malonyl-[acyl-carrier protein] => Acetoacetyl-[acp]. Reaction R04355 (BW16_06045), as in step 1 of module M00083.
  Alternative to steps 3-4: Acetyl-CoA + Malonyl-[acyl-carrier protein] => Acetoacetyl-[acp]. Acetyl-CoA + Malonyl-[acyl-carrier protein] <=> Acetoacetyl-[acp] + CoA + CO2 (R10707, EC 2.3.1.180). Catalysed by 3-oxoacyl-[acyl-carrier-protein] synthase III: BW16_06040.

Further reactions:
  Hexadecanoic acid => Palmitoyl-CoA. ATP + Hexadecanoic acid + CoA <=> AMP + Palmitoyl-CoA + Diphosphate (R01280, EC 6.2.1.3). Catalysed by long-chain-fatty-acid---CoA ligase: BW16_05245, BW16_13590.
  Acyl-[acyl-carrier protein] + Malonyl-[acyl-carrier protein] => 3-Oxoacyl-[acyl-carrier protein]. Acyl-[acyl-carrier protein] + Malonyl-[acyl-carrier protein] <=> 3-Oxoacyl-[acyl-carrier protein] + CO2 + Acyl-carrier protein (R02768, EC 2.3.1.179). Catalysed by 3-oxoacyl-[acyl-carrier-protein] synthase II: BW16_06045.
  3-Oxoacyl-[acyl-carrier protein] <=> (3R)-3-Hydroxyacyl-[acyl-carrier protein]. (3R)-3-Hydroxyacyl-[acyl-carrier protein] + NADP+ <=> 3-Oxoacyl-[acyl-carrier protein] + NADPH + H+ (R02767, EC 1.1.1.100). Catalysed by 3-oxoacyl-[acyl-carrier protein] reductase: BW16_06690, BW16_06695, BW16_07235, BW16_08315, fabG, BW16_16030.
  (3R)-3-Hydroxyacyl-[acyl-carrier protein] <=> trans-2,3-Dehydroacyl-[acyl-carrier protein]. (3R)-3-Hydroxyacyl-[acyl-carrier protein] <=> trans-2,3-Dehydroacyl-[acyl-carrier protein] + H2O (R10208, EC 4.2.1.59). Catalysed by 3-hydroxyacyl-[acyl-carrier-protein] dehydratase: BW16_17510.
  trans-2,3-Dehydroacyl-[acyl-carrier protein] <=> Acyl-[acyl-carrier protein]. Acyl-[acyl-carrier protein] + NAD+ <=> trans-2,3-Dehydroacyl-[acyl-carrier protein] + NADH + H+ (R01403, EC 1.3.1.9). Catalysed by enoyl-[acyl-carrier protein] reductase I: BW16_06245.
  trans-2,3-Dehydroacyl-[acyl-carrier protein] <=> Acyl-[acyl-carrier protein]. Acyl-[acyl-carrier protein] + NADP+ <=> trans-2,3-Dehydroacyl-[acyl-carrier protein] + NADPH + H+ (R01404, EC 1.3.1.10, 1.3.1.104). Catalysed by enoyl-[acyl-carrier protein] reductase I: BW16_06245; enoyl-[acyl-carrier protein] reductase III: BW16_04360.
  Hexadecanoyl-[acp] + Malonyl-[acyl-carrier protein] => 3-Oxostearoyl-[acp]. Hexadecanoyl-[acp] + Malonyl-[acyl-carrier protein] <=> 3-Oxostearoyl-[acp] + Acyl-carrier protein + CO2 (R07762, EC 2.3.1.179). Catalysed by 3-oxoacyl-[acyl-carrier-protein] synthase II: BW16_06045.
  3-Oxostearoyl-[acp] <=> (3R)-3-Hydroxyoctadecanoyl-[acyl-carrier protein]. 3-Oxostearoyl-[acp] + NADPH + H+ <=> (3R)-3-Hydroxyoctadecanoyl-[acyl-carrier protein] + NADP+ (R07763, EC 1.1.1.100). Catalysed by 3-oxoacyl-[acyl-carrier protein] reductase: BW16_06690, BW16_06695, BW16_07235, BW16_08315, fabG, BW16_16030.
  (3R)-3-Hydroxyoctadecanoyl-[acyl-carrier protein] <=> (2E)-Octadecenoyl-[acp]. (3R)-3-Hydroxyoctadecanoyl-[acyl-carrier protein] <=> (2E)-Octadecenoyl-[acp] + H2O (R07764, EC 2.3.1.-, 4.2.1.-). Catalysed by 3-hydroxyacyl-[acyl-carrier-protein] dehydratase: BW16_17510.
  (2E)-Octadecenoyl-[acp] <=> Octadecanoyl-[acyl-carrier protein]. (2E)-Octadecenoyl-[acp] + NADH + H+ <=> Octadecanoyl-[acyl-carrier protein] + NAD+ (R07765, EC 1.3.1.9). Catalysed by enoyl-[acyl-carrier protein] reductase I: BW16_06245.
  Long-chain fatty acid => Long-chain acyl-CoA. ATP + Long-chain fatty acid + CoA <=> AMP + Diphosphate + Long-chain acyl-CoA (R00390, EC 6.2.1.3). Catalysed by long-chain-fatty-acid---CoA ligase: BW16_05245, BW16_13590.

Modules complete in this genome:
  beta-Oxidation, acyl-CoA synthesis (M00086)
  Fatty acid biosynthesis, initiation (M00082)
  Fatty acid biosynthesis, elongation (M00083)
